One subsystem of AGORA2 Bacteroides eggerthii 1 2 48FAA, a genome-scale metabolic model of Bacteroides eggerthii 1 2 48FAA, version 2.01: 17 reactions and 5 genes.

1. 8-amino-7-oxononanoate synthase, EC 2.3.1.47
   L-alanine + H+ + Pimeloyl-CoA ⇌ 8-Amino-7-oxononanoate + CO2 + CoA  (cytosol)
   MetaNetX MNXR733

2. adenosylmethionine-8-amino-7-oxononanoate transaminase, EC 2.6.1.62
   8-Amino-7-oxononanoate + S-Adenosyl-L-methionine ⇌ S-Adenosyl-4-methylthio-2-oxobutanoate + 7,8-Diaminononanoate  (cytosol)
   Genes: 665953.3.3104.peg
   MetaNetX MNXR700

3. dethiobiotin synthase, EC 6.3.3.3
   ATP + CO2 + 7,8-Diaminononanoate → ADP + Dethiobiotin + 3 H+ + phosphate  (cytosol)
   Genes: 665953.3.3100.peg
   MetaNetX MNXR1455

4. Biotin synthase, EC 2.8.1.6
   S-Adenosyl-L-methionine + Dethiobiotin + Sulfur → Biotin + 5-Deoxyadenosine + H+ + L-methionine  (cytosol)
   Genes: 665953.3.3104.peg
   MetaNetX MNXR81823

5. 8-amino-7-oxononanoate synthase (pimeloyl-ACP), EC 2.3.1.47
   L-alanine + H+ + Pimeloyl-ACP ⇌ 8-Amino-7-oxononanoate + acyl carrier protein + CO2  (cytosol)
   Genes: 665953.3.peg.3103

6. biotin-[acetyl-CoA-carboxylase] ligase, irreversible, EC 6.2.1.11, 6.3.4.9, 6.3.4.10, 6.3.4.11, 6.3.4.15
   Biotinyl-5-AMP + Diphosphate → ATP + Biotin + H+  (cytosol)
   Genes: 665953.3.peg.1484
   MetaNetX MNXR934

7. biotin-carboxyl-carrier-protein:carbon-dioxide ligase (ADP-forming), EC 6.3.4.14
   Holocarboxylase (biotin covalent bound to Lys residue of apoC) + ATP + Bicarbonate ⇌ ADP + Carboxybiotin-carboxyl-carrier protein + H+ + phosphate  (cytosol)
   Genes: 665953.3.peg.1484
   MetaNetX MNXR48675

8. Malonyl-CoA methyltransferase BioC, EC 2.1.1.197
   S-Adenosyl-L-methionine + Malonyl-CoA → S-Adenosyl-L-homocysteine + Malonyl-CoA methyl ester  (cytosol)

9. Malonyl-CoA condensation catalyzed by FabH
   H+ + Malonyl-[acyl-carrier protein] + Malonyl-CoA methyl ester → 3-ketoglutaryl-ACP methyl ester + CO2 + CoA  (cytosol)

10. 3-ketoacyl-ACP-reductase (FabG)
   3-ketoglutaryl-ACP methyl ester + H+ + NADPH → 3-hydroxyglutaryl-ACP methyl ester + NADP+  (cytosol)

11. 3-hydroxyacyl-ACP-dehydratase (FabZ)
   3-hydroxyglutaryl-ACP methyl ester → Enoylglutaryl-ACP methyl ester + H2O  (cytosol)

12. Enoyl-ACP-reductase (FabI)
   Enoylglutaryl-ACP methyl ester + H+ + NADPH → Glutaryl-ACP methyl ester + NADP+  (cytosol)

13. Glutaryl-ACP condensation catalyzed by FabB or FabF
   Glutaryl-ACP methyl ester + H+ + Malonyl-[acyl-carrier protein] → 3-ketopimeloyl-ACP methyl ester + acyl carrier protein + CO2  (cytosol)

14. 3-ketoacyl-ACP-reductase (FabG)
   3-ketopimeloyl-ACP methyl ester + H+ + NADPH → 3-hydroxypimeloyl-ACP methyl ester + NADP+  (cytosol)

15. 3-hydroxyacyl-ACP-dehydratase (FabZ)
   3-hydroxypimeloyl-ACP methyl ester → Enoylpimeloyl-ACP methyl ester + H2O  (cytosol)

16. Enoyl-ACP-reductase (FabI)
   Enoylpimeloyl-ACP methyl ester + H+ + NADPH → NADP+ + Pimeloyl-ACP methyl ester  (cytosol)

17. Cleavage of ester from pimeloyl-ACP methyl ester (BioH), EC 3.1.1.85
   H2O + Pimeloyl-ACP methyl ester → H+ + methanol + Pimeloyl-ACP  (cytosol)
   Genes: 665953.3.3102_7.peg

Subsystem: Biotin metabolism